Starch and sucrose metabolism in Legionella pneumophila str. Corby
Subsystem of 400673.7 (emmamglass/PATHGENN), a genome-scale metabolic model of Legionella pneumophila str. Corby. It holds 6 reactions and 5 genes.
The model file names no subsystems; reactions are grouped by the subsystem or pathway that their identifiers have in BiGG, VMH, KEGG or MetaCyc, so a group may be only a fragment of its pathway.
Gene identifiers with a prefix, such as lpc:LPC_2162, appear to be sequence matches in KEGG and can belong to other species.

reaction | equation | compartment | EC | gene rule | PMID
beta-D-Glucose 1-phosphate 1,6-phosphomutase | beta-D-Glucose 1-phosphate ⇌ beta-D-Glucose 6-phosphate | cytosol | 5.4.2.6 | lpc:LPC_2162 | -
1,4-alpha-D-Glucan:orthophosphate alpha-D-glucosyltransferase | Amylose + Glucose-1-phosphate ⇌ Phosphate + Starch | cytosol | 2.4.1.1 | vfl:AL536_14140 | -
Alpha,Alpha-Trehalase (Vacuolar) | TRHL + H2O ⇌ 2 D-Glucose | cytosol | 3.2.1.28 | lpc:LPC_1327 | -
D-Glucoside glucohydrolase | D-Glucoside + H2O ⇌ ROH + D-Glucose | cytosol | 3.2.1.21 | lxy:O159_27230 | -
UDP glucuronic epimerase | UDPglucuronate ⇌ UDPgalacturonate | cytosol | 5.1.3.6 | deo:CAY53_10930 | -
Cellobiose Glucohydrolase | CELB + H2O ⇌ 2 beta-D-Glucose | cytosol | 3.2.1.21 | lxy:O159_27230 | -